Glyoxylate and dicarboxylate metabolism in an organism or community that the file does not name
Subsystem of SRR9222050.asm1 (Gibbons-Lab/2021_microbiome_course_data), a genome-scale metabolic model of an organism or community that the file does not name. It holds 4 reactions and 3 genes.
The model file names no subsystems; reactions are grouped by the subsystem or pathway that their identifiers have in BiGG, VMH, KEGG or MetaCyc, so a group may be only a fragment of its pathway.

1. 2-dehydro-3-deoxy-phosphogluconate aldolase (DDPGA), EC 4.1.3.16, 4.1.3.42
   4 Hydroxy 2 oxoglutarate ⇌ Glyoxylate + Pyruvate  (cytosol)
   Rhea 18169, 18170; KEGG R00470; MetaNetX MNXR97219

2. Glyoxylate oxidase (GLXO1)
   Glyoxylate + H2O + NAD+ → 2 H+ + NADH + Oxalate  (cytosol)
   Genes: k141_34_295
   MetaNetX MNXR100304

3. Glycolate oxidase (GLYCTO1), EC 1.1.3.15
   Glycolate + O2 → Glyoxylate + Hydrogen peroxide  (cytosol)
   Rhea 25311, 25312; KEGG R00475; MetaNetX MNXR100338

4. (3R)-3-Hydroxybutanoyl-CoA hydro-lyase (HBCHLR), EC 4.2.1.55
   (R)-3-Hydroxybutyryl-CoA ⇌ Crotonoyl-CoA + H2O  (cytosol)
   Genes: k141_16_22 or k141_16_23
   MetaNetX MNXR94890

Genes: k141_34_295, k141_16_22, k141_16_23